# Biosynthesis of siderophore group nonribosomal peptides - Acinetobacter baumannii BJAB0868
KEGG pathway abaj01053
Organism: Acinetobacter baumannii BJAB0868 (Prokaryotes > Bacteria > other Gammaproteobacteria > Acinetobacter)
Projected from a reference pathway through KEGG orthologs, so not all of it need apply to this organism.
Only part of this genome's gene assignments is listed here.
Class: Metabolism > Metabolism of terpenoids and polyketides

Reactions
* Chorismate <=> Isochorismate (R01717, EC 5.4.4.2). Catalysed by isochorismate synthase: BJAB0868_02610.
* Isochorismate => (2S,3S)-2,3-Dihydro-2,3-dihydroxybenzoate. Isochorismate + H2O <=> (2S,3S)-2,3-Dihydro-2,3-dihydroxybenzoate + Pyruvate (R03037, EC 3.3.2.1). Catalysed by bifunctional isochorismate lyase / aryl carrier protein: BJAB0868_01918, BJAB0868_02617.
* (2S,3S)-2,3-Dihydro-2,3-dihydroxybenzoate => 2,3-Dihydroxybenzoate. (2S,3S)-2,3-Dihydro-2,3-dihydroxybenzoate + NAD+ <=> 2,3-Dihydroxybenzoate + NADH + H+ (R01505, EC 1.3.1.28). Catalysed by 2,3-dihydro-2,3-dihydroxybenzoate dehydrogenase: BJAB0868_01917.
* 2,3-Dihydroxybenzoate => Enterochelin. 6 ATP + 3 2,3-Dihydroxybenzoate + 3 L-Serine <=> Enterochelin + 6 AMP + 6 Diphosphate (R07644, EC 6.3.2.14). Catalysed by bifunctional isochorismate lyase / aryl carrier protein: BJAB0868_01918, BJAB0868_02617; enterobactin synthetase component D / holo-[acyl-carrier protein] synthase: BJAB0868_02611; 2,3-dihydroxybenzoate---[aryl-carrier protein] ligase: BJAB0868_02618.
